One subsystem of B_wexlerae (DriesClose/Validation-PaRMMoSaHN), a genome-scale metabolic model of an organism or community that the file does not name: 18 reactions and 5 genes.

1. Adenosine:phosphate alpha-D-ribosyltransferase, EC 2.4.2.1
   Phosphate + Adenosine <=> Adenine + Ribose 1-phosphate  (cytosol)
   Genes: KMAKEL_05730 or KMAKEL_16260

2. AMP:diphosphate phospho-D-ribosyltransferase, EC 2.4.2.7
   PRPP + Adenine => PPi + H+ + AMP  (cytosol)
   Genes: KMAKEL_03430 or KMAKEL_17280

3. Deoxyadenosine:orthophosphate ribosyltransferase, EC 2.4.2.1
   Phosphate + Deoxyadenosine <=> Adenine + deoxyribose-1-phosphate  (cytosol)
   Genes: KMAKEL_05730 or KMAKEL_16260

4. Deoxyguanosine:orthophosphate ribosyltransferase, EC 2.4.2.1
   Phosphate + Deoxyguanosine <=> Guanine + deoxyribose-1-phosphate  (cytosol)
   Genes: KMAKEL_05730 or KMAKEL_16260

5. GMP:diphosphate 5-phospho-alpha-D-ribosyltransferase, EC 2.4.2.22
   PRPP + Guanine => PPi + H+ + GMP  (cytosol)
   Genes: KMAKEL_03430 or KMAKEL_14750 or KMAKEL_17280

6. guanosine:phosphate alpha-D-ribosyltransferase, EC 2.4.2.1
   Phosphate + Guanosine <=> Ribose 1-phosphate + Guanine  (cytosol)
   Genes: KMAKEL_05730 or KMAKEL_16260

7. inosine:phosphate alpha-D-ribosyltransferase, EC 2.4.2.1
   Phosphate + Inosine <=> Ribose 1-phosphate + HYXN  (cytosol)
   Genes: KMAKEL_05730 or KMAKEL_16260

8. IMP:diphosphate phospho-D-ribosyltransferase, EC 2.4.2.8
   PRPP + HYXN => PPi + H+ + IMP  (cytosol)
   Genes: KMAKEL_03430

9. Deoxyinosine:orthophosphate ribosyltransferase, EC 2.4.2.1
   Phosphate + Deoxyinosine <=> HYXN + deoxyribose-1-phosphate  (cytosol)
   Genes: KMAKEL_05730 or KMAKEL_16260

10. deoxyuridine:orthophosphate 2-deoxy-D-ribosyltransferase, EC 2.4.2.1
   Phosphate + Deoxyuridine <=> Uracil + deoxyribose-1-phosphate  (cytosol)
   Genes: KMAKEL_05730 or KMAKEL_16260

11. purine-nucleoside:phosphate ribosyltransferase, EC 2.4.2.1
   Phosphate + Nebularine <=> Ribose 1-phosphate + Purine  (cytosol)
   Genes: KMAKEL_05730 or KMAKEL_16260

12. N-Ribosylnicotinamide:orthophosphate ribosyltransferase, EC 2.4.2.1
   Phosphate + N-Ribosylnicotinamide => H+ + Ribose 1-phosphate + Nicotinamide  (cytosol)
   Genes: KMAKEL_05730 or KMAKEL_16260

13. Nicotinate D-ribonucleoside:orthophosphate ribosyltransferase, EC 2.4.2.1
   Phosphate + Nicotinate D-ribonucleoside => H+ + Ribose 1-phosphate + Niacin  (cytosol)
   Genes: KMAKEL_05730 or KMAKEL_16260

14. Xanthosine:orthophosphate ribosyltransferase, EC 2.4.2.1
   Phosphate + Xanthosine => Ribose 1-phosphate + XAN  (cytosol)
   Genes: KMAKEL_05730 or KMAKEL_16260

15. XMP:pyrophosphate phosphoribosyltransferase, EC 2.4.2.22
   PRPP + XAN => PPi + H+ + XMP  (cytosol)
   Genes: KMAKEL_03430 or KMAKEL_14750

16. 6-thioinosine 5'-monophosphate:diphosphate phospho-D-ribosyltransferase, EC 2.4.2.8
   PRPP + Mercaptopurine <=> PPi + 6-Thioinosine 5'-monophosphate  (cytosol)
   Genes: KMAKEL_03430

17. 6-methylthiopurine 5'-monophosphate ribonucleotide:diphosphate phospho-D-ribosyltransferase, EC 2.4.2.8
   PRPP + 6-Methylmercaptopurine => PPi + 6-Methylthioinosine-5'-monophosphate  (cytosol)
   Genes: KMAKEL_03430

18. 6-thioguanosine monophosphate:diphosphate phospho-D-ribosyltransferase, EC 2.4.2.8
   PRPP + Thioguanine <=> PPi + 6-Thioguanosine monophosphate  (cytosol)
   Genes: KMAKEL_03430

Subsystem: guanine and guanosine salvage